De Novo Triacylglycerol Biosynthesis TG(18:1(9Z)/22:0/22:2(13Z,16Z)) (SMP0066583, PW067593)

Organism: Mus musculus
Category: Metabolite Pathway / Metabolic
Propagated by homology from SMP0022220

Description
A triglyceride (TG, triacylglycerol, TAG, or triacylglyceride) is an ester derived from glycerol and three fatty acids. Triglycerides are the main constituents of body fat in humans and other animals, as well as vegetable fat. They are also present in the blood to enable the bidirectional transference of adipose fat and blood glucose from the liver, and are a major component of human skin oils (Wikipedia). De novo biosynthesis of triglycerides is also known as the phosphatidic acid pathway, and it is mainly associated with the liver and adipose tissue. All membrane-localized enzymes are coloured dark green in the image. First, dihydroxyacetone phosphate (or glycerone phosphate) from glycolysis is used by the cytosolic enzyme glycerol-3-phosphate dehydrogenase [NAD(+)] to synthesize sn-glycerol 3-phosphate. Second, the mitochondrial outer membrane enzyme glycerol-3-phosphate acyltransferase esterifies an acyl-group to the sn-1 position of sn-glycerol 3-phosphate to form 1-acyl-sn-glycerol 3-phosphate (lysophosphatidic acid or LPA). The next three steps are localized to the endoplasmic reticulum membrane. The enzyme 1-acyl-sn-glycerol-3-phosphate acyltransferase converts LPA into phosphatidic acid (1,2-diacyl-sn-glycerol 3-phosphate) by esterifying an acyl-group to the sn-2 position of the glycerol backbone. Next, magnesium-dependent phosphatidate phosphatase catalyzes the conversion of phosphatidic acid into diacylglycerol. Last, the enzyme diacylglycerol O-acyltransferase synthesizes triacylglycerol from diacylglycerol and a fatty acyl-CoA.

Reactions and transport
1. NADH + Dihydroxyacetone phosphate + Hydrogen Ion => NAD + Glycerol 3-phosphate; enzyme: Glycerol-3-phosphate dehydrogenase [NAD(+)], cytoplasmic (Gpd1)
2. Oleoyl-CoA + Glycerol 3-phosphate => Coenzyme A + LPA(18:1(9Z)/0:0); enzyme: Glycerol-3-phosphate acyltransferase 1, mitochondrial (Gpam)
3. Transport: LPA(18:1(9Z)/0:0) [Mitochondrial Outer Membrane] => LPA(18:1(9Z)/0:0) [Endoplasmic Reticulum Membrane]
4. LPA(18:1(9Z)/0:0) + Docosanoyl-CoA => Coenzyme A + PA(18:1(9Z)/22:0); enzyme: 1-acyl-sn-glycerol-3-phosphate acyltransferase beta (Agpat2)
5. Water + PA(18:1(9Z)/22:0) => DG(18:1(9Z)/22:0/0:0) + Phosphate; enzyme: Phosphatidate phosphatase LPIN1 (Lpin1)
6. DG(18:1(9Z)/22:0/0:0) + Docosadienoyl-CoA => Coenzyme A + TG(18:1(9Z)/22:0/22:2(13Z,16Z)); enzyme: Diacylglycerol O-acyltransferase 1 (Dgat1)

Linked pathways
Glycolysis via Dihydroxyacetone phosphate

Proteins
Diacylglycerol O-acyltransferase 1 (Dgat1, Q9Z2A7); Glycerol-3-phosphate acyltransferase 1, mitochondrial (Gpam, Q61586); Phosphatidate phosphatase LPIN1 (Lpin1, Q91ZP3); 1-acyl-sn-glycerol-3-phosphate acyltransferase beta (Agpat2, Q8K3K7); Glycerol-3-phosphate dehydrogenase [NAD(+)], cytoplasmic (Gpd1, P13707)

Metabolites
Coenzyme A; DG(18:1(9Z)/22:0/0:0); Dihydroxyacetone phosphate; Docosadienoyl-CoA; Docosanoyl-CoA; Glycerol 3-phosphate; Hydrogen Ion; LPA(18:1(9Z)/0:0); NAD; NADH; Oleoyl-CoA; PA(18:1(9Z)/22:0); Phosphate; TG(18:1(9Z)/22:0/22:2(13Z,16Z)); Water

References
PMID 8944226, PMID 3027100, PMID 3755721, PMID 3015943, PMID 11792863, PMID 11138012, PMID 16141072